Membrane Lipid Metabolism in an organism or community that the file does not name
Subsystem of E. coli iJR904 (bioasp/meneco-pp), a genome-scale metabolic model of an organism or community that the file does not name. It holds 20 reactions.
The model file names no subsystems; reactions are grouped by the subsystem or pathway that their identifiers have in BiGG, VMH, KEGG or MetaCyc, so a group may be only a fragment of its pathway.

1. Acetyl-CoA C-acetyltransferase (ACACT1r), EC 2.3.1.9
   2 Acetyl-CoA <-> CoA + Acetoacetyl-CoA  (cytosol)

2. Acetyl-CoA carboxylase (ACCOAC), EC 6.4.1.2
   Acetyl-CoA + ATP C10H12N5O13P3 + Bicarbonate -> ADP C10H12N5O10P2 + Malonyl CoA C24H33N7O19P3S + H+ + Phosphate  (cytosol)

3. Malonyl-CoA-ACP transacylase (MCOATA), EC 2.3.1.-, 2.3.1.0, 2.3.1.39
   ACP + Malonyl CoA C24H33N7O19P3S <-> Malonyl-[acyl-carrier protein] + CoA  (cytosol)

4. Beta-ketoacyl-ACP synthase (KAS14), EC 2.3.1.-, 2.3.1.179, 2.3.1.180
   Acetyl-ACP + H+ + Malonyl-[acyl-carrier protein] -> CO2 + ACP + Acetoacetyl-ACP  (cytosol)

5. Acetyl-CoA ACP transacylase (ACOATA), EC 2.3.1.-, 2.3.1.179, 2.3.1.180
   ACP + Acetyl-CoA <-> Acetyl-ACP + CoA  (cytosol)

6. Acyl-CoA dehydrogenase (butanoyl-CoA) (ACOAD1f), EC 1.3.3.6, 1.3.8.1, 1.3.8.7
   Butanoyl-CoA + FAD <-> FADH2 + Crotonoyl-CoA  (cytosol)

7. 3-hydroxyacyl-CoA dehydratase (3-hydroxybutanoyl-CoA) (ECOAH1), EC 4.2.1.150, 4.2.1.17, 4.2.1.55
   (S)-3-Hydroxybutanoyl-CoA <-> H2O + Crotonoyl-CoA  (cytosol)

8. Acyl-CoA dehydrogenase (octanoyl-CoA) (ACOAD3f), EC 1.3.3.6, 1.3.8.7, 1.3.8.8
   FAD + Octanoyl-CoA (n-C8:0CoA) <-> Trans-Oct-2-enoyl-CoA + FADH2  (cytosol)

9. 3-hydroxyacyl-CoA dehydratase (3-hydroxyoctanoyl-CoA) (ECOAH3), EC 4.2.1.17, 4.2.1.74
   (S)-3-Hydroxyoctanoyl-CoA <-> Trans-Oct-2-enoyl-CoA + H2O  (cytosol)

10. Acyl-CoA dehydrogenase (dodecanoyl-CoA) (ACOAD5f), EC 1.3.3.6, 1.3.8.7, 1.3.8.8
   Dodecanoyl-CoA (n-C12:0CoA) + FAD <-> FADH2 + Trans-Dodec-2-enoyl-CoA  (cytosol)

11. Acyl-CoA dehydrogenase (hexadecanoyl-CoA) (ACOAD7f), EC 1.3.3.6, 1.3.8.7, 1.3.8.8
   FAD + Palmitoyl-CoA (n-C16:0CoA) <-> FADH2 + Trans-Hexadec-2-enoyl-CoA  (cytosol)

12. 3-hydroxyacyl-CoA dehydratase (3-hydroxyhexadecanoyl-CoA) (ECOAH7), EC 4.2.1.17, 4.2.1.74
   (S)-3-Hydroxyhexadecanoyl-CoA <-> Trans-Hexadec-2-enoyl-CoA + H2O  (cytosol)

13. Acyl-CoA dehydrogenase (octadecanoyl-CoA) (ACOAD8f)
   FAD + Stearoyl-CoA (n-C18:0CoA) <-> FADH2 + Trans-Octadec-2-enoyl-CoA  (cytosol)

14. 3-hydroxyacyl-CoA dehydratase (3-hydroxydecanoyl-CoA) (ECOAH4), EC 4.2.1.17, 4.2.1.74
   (S)-3-Hydroxydecanoyl-CoA <-> H2O + Trans-Dec-2-enoyl-CoA  (cytosol)

15. 3-hydroxyacyl-CoA dehydratase (3-hydroxytetradecanoyl-CoA) (ECOAH6), EC 4.2.1.17, 4.2.1.74
   (S)-3-Hydroxytetradecanoyl-CoA <-> H2O + Trans-Tetradec-2-enoyl-CoA  (cytosol)

16. 3-hydroxyacyl-CoA dehydrogenase (3-oxooctanoyl-CoA) (HACD3i), EC 1.1.1.211, 1.1.1.35
   (S)-3-Hydroxyoctanoyl-CoA + NAD+ -> H+ + 3-Oxooctanoyl-CoA + NADH  (cytosol)

17. 3-hydroxyacyl-CoA dehydrogenase (3-oxodecanoyl-CoA) (HACD4i), EC 1.1.1.211, 1.1.1.35
   (S)-3-Hydroxydecanoyl-CoA + NAD+ -> H+ + 3-Oxodecanoyl-CoA + NADH  (cytosol)

18. 3-hydroxyacyl-CoA dehydrogenase (3-oxododecanoyl-CoA) (HACD5i), EC 1.1.1.211, 1.1.1.35
   (S)-3-Hydroxydodecanoyl-CoA + NAD+ -> H+ + 3-Oxododecanoyl-CoA + NADH  (cytosol)

19. 3-hydroxyacyl-CoA dehydrogenase (3-oxotetradecanoyl-CoA) (HACD6i), EC 1.1.1.211, 1.1.1.35
   (S)-3-Hydroxytetradecanoyl-CoA + NAD+ -> H+ + 3-Oxotetradecanoyl-CoA + NADH  (cytosol)

20. 3-hydroxyacyl-CoA dehydrogenase (3-oxohexadecanoyl-CoA) (HACD7i), EC 1.1.1.211, 1.1.1.35
   (S)-3-Hydroxyhexadecanoyl-CoA + NAD+ -> H+ + 3-Oxohexadecanoyl-CoA + NADH  (cytosol)